Cardiolipin Biosynthesis CL(10:0/i-18:0/18:2(9Z,11Z)/20:0) (PW183756)

Organism: Homo sapiens
Category: Metabolic

Summary:
Cardiolipin (CL) is an important component of the inner mitochondrial membrane where it constitutes about 20% of the total lipid composition. It is essential for the optimal function of numerous enzymes that are involved in mitochondrial energy metabolism (Wikipedia). Cardiolipin biosynthesis occurs mainly in the mitochondria, but there also exists an alternative synthesis route for CDP-diacylglycerol that takes place in the endoplasmic reticulum. This second route may supplement this pathway. All membrane-localized enzymes are coloured dark green in the image. First, dihydroxyacetone phosphate (or glycerone phosphate) from glycolysis is used by the cytosolic enzyme glycerol-3-phosphate dehydrogenase [NAD(+)] to synthesize sn-glycerol 3-phosphate. Second, the mitochondrial outer membrane enzyme glycerol-3-phosphate acyltransferase esterifies an acyl-group to the sn-1 position of sn-glycerol 3-phosphate to form 1-acyl-sn-glycerol 3-phosphate (lysophosphatidic acid or LPA). Third, the enzyme 1-acyl-sn-glycerol-3-phosphate acyltransferase converts LPA into phosphatidic acid (PA or 1,2-diacyl-sn-glycerol 3-phosphate) by esterifying an acyl-group to the sn-2 position of the glycerol backbone. PA is then transferred to the inner mitochondrial membrane to continue cardiolipin synthesis. Fourth, magnesium-dependent phosphatidate cytidylyltransferase catalyzes the conversion of PA into CDP-diacylglycerol. Fifth, CDP-diacylglycerol--glycerol-3-phosphate 3-phosphatidyltransferase synthesizes phosphatidylglycerophosphate (PGP). Sixth, phosphatidylglycerophosphatase and protein-tyrosine phosphatase dephosphorylates PGP to form phosphatidylglycerol (PG). Last, cardiolipin synthase catalyzes the synthesis of cardiolipin by transferring a phosphatidyl group from a second CDP-diacylglycerol to PG. It requires a divalent metal cation cofactor.

References:
PMID 16678169, PMID 21173190, PMID 22409430, PMID 18238778, PMID 16460752